Cardiolipin Biosynthesis CL(16:0/19:0/21:0/25:0) (SMP0206837)

Organism: Homo sapiens
Category: Metabolic

Summary
Cardiolipin (CL) is an important component of the inner mitochondrial membrane where it constitutes about 20% of the total lipid composition. It is essential for the optimal function of numerous enzymes that are involved in mitochondrial energy metabolism (Wikipedia). Cardiolipin biosynthesis occurs mainly in the mitochondria, but there also exists an alternative synthesis route for CDP-diacylglycerol that takes place in the endoplasmic reticulum. This second route may supplement this pathway. All membrane-localized enzymes are coloured dark green in the image. First, dihydroxyacetone phosphate (or glycerone phosphate) from glycolysis is used by the cytosolic enzyme glycerol-3-phosphate dehydrogenase [NAD(+)] to synthesize sn-glycerol 3-phosphate. Second, the mitochondrial outer membrane enzyme glycerol-3-phosphate acyltransferase esterifies an acyl-group to the sn-1 position of sn-glycerol 3-phosphate to form 1-acyl-sn-glycerol 3-phosphate (lysophosphatidic acid or LPA). Third, the enzyme 1-acyl-sn-glycerol-3-phosphate acyltransferase converts LPA into phosphatidic acid (PA or 1,2-diacyl-sn-glycerol 3-phosphate) by esterifying an acyl-group to the sn-2 position of the glycerol backbone. PA is then transferred to the inner mitochondrial membrane to continue cardiolipin synthesis. Fourth, magnesium-dependent phosphatidate cytidylyltransferase catalyzes the conversion of PA into CDP-diacylglycerol. Fifth, CDP-diacylglycerol--glycerol-3-phosphate 3-phosphatidyltransferase synthesizes phosphatidylglycerophosphate (PGP). Sixth, phosphatidylglycerophosphatase and protein-tyrosine phosphatase dephosphorylates PGP to form phosphatidylglycerol (PG). Last, cardiolipin synthase catalyzes the synthesis of cardiolipin by transferring a phosphatidyl group from a second CDP-diacylglycerol to PG. It requires a divalent metal cation cofactor.

References
PMID 16678169, PMID 21173190, PMID 22409430, PMID 18238778, PMID 16460752, PMID 24549054, PMID 7772607, PMID 14702039, PMID 17974005